One subsystem of AGORA2 Streptococcus agalactiae GB00083, a genome-scale metabolic model of Streptococcus agalactiae GB00083, version 2.01: 3 reactions and 5 genes.

- L-ascorbate-6-phosphate + H2O → 3-keto-L-gulonate-6-phosphate + H+ in the cytosol. L-ascorbate 6-phosphate lactonase (EC 3.1.1.-), encoded by SAG0307_RS118335. MetaNetX MNXR68413.
- D-Galactarate → 5-Dehydro-4-deoxy-D-glucarate + H2O in the cytosol. galactarate dehydratase (EC 4.2.1.42), encoded by SAG0307_RS120560 or SAG0307_RS119855 or WP_000134275.1. MetaNetX MNXR2498.
- L-gulono-1,4-lactone + H2O ⇌ L-gulonate + H+ in the cytosol. L-Gulono-1,4-lactone lactonohydrolase, encoded by WP_000240202.1.

Genes: SAG0307_RS118335, SAG0307_RS120560, SAG0307_RS119855, WP_000134275.1, WP_000240202.1

Subsystem: Ascorbate and aldarate metabolism